Lactobacillus silagei JCM 19001 (Tjmoutinho/Lactobacillus): Benzoate degradation
Organism: Secundilactobacillus silagei JCM 19001
6 reactions and 7 genes.
The model file names no subsystems; reactions are grouped by the subsystem or pathway that their identifiers have in BiGG, VMH, KEGG or MetaCyc, so a group may be only a fragment of its pathway.

- NADP + (S)-3-Hydroxybutyryl-CoA <-> NADPH + H+ + Acetoacetyl-CoA in the cytosol. (S)-3-Hydroxybutanoyl-CoA:NADP+ oxidoreductase (EC 1.1.1.157), encoded by (1302250_._3_._peg_._2660 or 1302250_._3_._peg_._290 or 1302250_._3_._peg_._333) or (1302250_._3_._peg_._2660 or 1302250_._3_._peg_._290 or 1302250_._3_._peg_._333).
- H2O + 4-Carboxy-2-hydroxymuconate semialdehyde <-> Formate + H+ + 4-Methylene-2-oxoglutarate in the cytosol. rxn11610 (EC 3.7.1.-), encoded by 1302250_._3_._peg_._2893.
- H+ + 4-Carboxymuconolactone -> CO2 + 3-oxoadipate-enol-lactone in the cytosol. 4-Carboxymuconolactone carboxy-lyase (EC 4.1.1.44), encoded by 1302250_._3_._peg_._2042 or 1302250_._3_._peg_._2043.
- 2 H2O + 6-Ketoxycyclohex-1-ene-1-carboxyl-CoA <-> H+ + 3-Hydroxypimelyl-CoA in the cytosol. rxn03873 (EC 3.7.1.-, 3.7.1.21), encoded by 1302250_._3_._peg_._2893.
- 2-Hydroxymuconate -> 4-Oxalocrotonate in the cytosol. 4-oxalocrotonate tautomerase (EC 5.3.2.-, 5.3.2.6), encoded by 1302250_._3_._peg_._3341.
- H2O + NAD + CO2 + Quinol -> NADH + O2 + 2 H+ + 4-Hydroxybenzoate in the cytosol. 4-hydroxybenzoate,NADH:oxygen oxidoreductase (1-hydroxylating, decarboxylating) (EC 1.14.13.64), no gene assigned.

Genes: 1302250_._3_._peg_._2660, 1302250_._3_._peg_._290, 1302250_._3_._peg_._333, 1302250_._3_._peg_._2893, 1302250_._3_._peg_._2042, 1302250_._3_._peg_._2043, 1302250_._3_._peg_._3341